One subsystem of iJDZ836_nc12v7 (ModelSEED/ModelSEEDDatabase), a genome-scale metabolic model of Neurospora crassa OR74A: 5 reactions and 2 genes.

1. HYDROXYPHENYLPYRUVATE-REDUCTASE-RXN, EC 1.1.1.237
   4-hydroxyphenylpyruvate + NADH + H+ → 4-hydroxyphenyllactate + NAD+  (cytosol)

2. RXN3O-1118
   4-hydroxyphenyllactate → 4-coumarate + H2O  (cytosol)

3. 4-COUMARATE--COA-LIGASE-RXN, EC 6.2.1.12
   4-coumarate + ATP + CoA → 4-coumaroyl-CoA + AMP + diphosphate  (cytosol)
   Genes: NCU03295 or NCU05851

4. RXN3O-1120
   4-coumaroyl-CoA + NAD+ + CoA + H2O → 4-hydroxybenzoyl-CoA + acetyl-CoA + NADH + H+  (cytosol)

5. 3.1.2.23-RXN
   4-hydroxybenzoyl-CoA + H2O → 4-Hydroxybenzoate + CoA + H+  (cytosol)

Subsystem: 4-hydroxybenzoate biosynthesis I (eukaryotes)